Pathway: Sulfur relay system - Canis lupus dingo (dingo)
KEGG pathway clud04122
Organism: Canis lupus dingo (dingo) (Eukaryotes > Animals > Mammals > Carnivora)
Genes are placed on KEGG's reference pathway by orthology. The organism may not use every step.
Class: Genetic Information Processing > Folding, sorting and degradation

## Interactions and regulation (reference wiring, genes placed by orthology)
  Key: -> activation, -| inhibition, => induced expression, =| repressed expression, --- binding, -+- dissociation, ..> indirect effect, -/- lost interaction, ... state change.
  NFS1 -> MPST/TST
  MPST/TST -> MOCS3
  CTU1/112643390 [CTU1] -> CTU2
  NFS1 -> MOCS3
  URM1 -> MOCS3
  MOCS2 --- MOCS3

## Genes
  MPST (112668496): 3-mercaptopyruvate sulfurtransferase isoform X1 [K01011; EC 2.8.1.1, 2.8.1.2]
  TST (112668506): thiosulfate sulfurtransferase isoform X1 [K01011; EC 2.8.1.1, 2.8.1.2]
  MOCS2 (112651979): molybdopterin synthase catalytic subunit isoform X1 [K03635; EC 2.8.1.12]
  NFS1 (112673877): cysteine desulfurase, mitochondrial isoform X1 [K04487; EC 2.8.1.7]
  MOCS3 (112674121): adenylyltransferase and sulfurtransferase MOCS3 [K11996; EC 2.7.7.80, 2.8.1.11]
  URM1 (112677273): ubiquitin-related modifier 1 isoform X1 [K12161]
  112643390: cytoplasmic tRNA 2-thiolation protein 1 [K14168; EC 2.7.7.-]
  CTU1 (112645061): cytoplasmic tRNA 2-thiolation protein 1 [K14168; EC 2.7.7.-]
  CTU2 (112646819): cytoplasmic tRNA 2-thiolation protein 2 [K14169]
